EMBL GEMs Paenibacillus daejeonensis DSM 15491: Glyoxylate and dicarboxylate metabolism
Organism: Paenibacillus daejeonensis DSM 15491
4 reactions and 4 genes.
The model file names no subsystems; reactions are grouped by the subsystem or pathway that their identifiers have in BiGG, VMH, KEGG or MetaCyc, so a group may be only a fragment of its pathway.

1. Glycolate oxidase (GLYCTO1), EC 1.1.3.15
   Glycolate + O2 -> Glyoxylate + Hydrogen peroxide  (cytosol)
   Genes: WP_020614843.1 or WP_020616844.1

2. Glyoxylate dehydrogenase (GLXO3r), EC 1.2.3.5
   Glyoxylate + H2O + O2 -> H+ + Hydrogen peroxide + Oxalate  (cytosol)
   Genes: WP_020615916.1

3. Serine-glyoxilate aminotransferase (SPT_syn), EC 2.6.1.45
   Glyoxylate + L-Serine <-> Glycine + Hydroxypyruvate  (cytosol)

4. Glycine oxidase (GLYO1), EC 1.4.3.19, 1.4.3.3
   Glycine + H2O + O2 -> Glyoxylate + Hydrogen peroxide + Ammonium  (cytosol)
   Genes: WP_020616419.1

Genes: WP_020615916.1, WP_020614843.1, WP_020616844.1, WP_020616419.1